Path2Models BMID000000142431: Selenocompound metabolism
Organism: Mycoplasma gallisepticum NC95_13295-2-2P
5 reactions and 4 genes.
The model assigns no subsystems; reactions are grouped by the KEGG pathway of their KEGG reaction, so a group may be only a fragment of its pathway. Arrows are two-way because the pipeline did not curate directions.

1. Hydrogen selenide:NADP+ oxidoreductase, EC 1.8.1.2, 1.8.1.9
   2 H(+) + 3 H2O + 3 NADP(+) + hydrogen selenide <-> 5 H(+) + selenous acid + 3 NADPH  (intracellular)
   Genes: HFMG95NCA_2569 or HFMG95NCA_3477

2. Selenomethionine:tRNAMet ligase (AMP-forming), EC 6.1.1.10
   diphosphate(3-) + AMP + Sem-tRNA(Met) <-> L-selenomethionine + ATP + tRNA(Met)  (intracellular)
   Genes: HFMG95NCA_1226

3. L-selenocysteine selenide-lyase (L-alanine-forming), EC 4.4.1.16
   H(+) + L-alanine zwitterion + an oxidized electron acceptor + hydrogen selenide <-> AH2 + L-selenocysteine zwitterion  (intracellular)
   Genes: HFMG95NCA_2149

4. Se-methyl-L-selenocysteine methaneselenol-lyase (deaminating; pyruvate-forming), EC 4.4.1.16
   H2O + Se-methyl-L-selenocysteine zwitterion <-> NH4(+) + pyruvate + methylselenol  (intracellular)
   Genes: HFMG95NCA_2149

5. methaneselenol:NADP+ oxidoreductase, EC 1.8.1.9
   2 H2O + 2 NADP(+) + methylselenol <-> 2 H(+) + Methylselenic acid + 2 NADPH  (intracellular)
   Genes: HFMG95NCA_2569 or HFMG95NCA_3477